One subsystem of AGORA2 Enterococcus faecium E1627, a genome-scale metabolic model of Enterococcus faecium E1627, version 2.01: 12 reactions and 11 genes.

1. L-arabinitol:NADP oxidoreductase, EC 1.1.1.21
   L-arabinitol + Nicotinamide adenine dinucleotide phosphate <=> L-arabinose + proton + Nicotinamide adenine dinucleotide phosphate - reduced  (cytosol)
   Genes: OIS_RS06345

2. L-arabinose isomerase, EC 5.3.1.4
   L-arabinose <=> L-Ribulose  (cytosol)
   Genes: OIS_RS15410

3. glucuronate isomerase (D-glucuronate), EC 5.3.1.12
   D-glucuronate <=> D-Fructuronate  (cytosol)
   Genes: OIS_RS18415

4. Mannonate oxidoreductase, EC 1.1.1.57
   D-Mannonate + Nicotinamide adenine dinucleotide <=> D-Fructuronate + proton + Nicotinamide adenine dinucleotide - reduced  (cytosol)
   Genes: OIS_RS08200

5. glucuronate isomerase (D-galacturonate), EC 5.3.1.12
   D-Galacturonate <=> D-Tagaturonate  (cytosol)
   Genes: OIS_RS18415

6. tagaturonate reductase, EC 1.1.1.58
   D-Altronate + Nicotinamide adenine dinucleotide <=> proton + Nicotinamide adenine dinucleotide - reduced + D-Tagaturonate  (cytosol)
   Genes: OIS_RS18425

7. D-mannonate hydrolyase, EC 4.2.1.8
   D-Mannonate => 2-Dehydro-3-deoxy-D-gluconate + Water  (cytosol)
   Genes: OIS_RS08195

8. 2-dehydro-3-deoxygluconokinase, EC 2.7.1.178, 2.7.1.45
   2-Dehydro-3-deoxy-D-gluconate + ATP => 2-Dehydro-3-deoxy-D-gluconate 6-phosphate + ADP + proton  (cytosol)
   Genes: OIS_RS13580

9. L-ribulose-5-phosphate 3-epimerase, EC 5.1.3.22, 5.-.-.-
   L-Ribulose 5-phosphate <=> L-Xylulose 5-phosphate  (cytosol)
   Genes: 1138908.3.2419_38.peg

10. L-ribulose-phosphate 4-epimerase, EC 5.1.3.4
   L-Ribulose 5-phosphate <=> D-xylulose 5-phosphate(2-)  (cytosol)
   Genes: OIS_RS15405

11. Rhamnulokinase, EC 2.7.1.5
   ATP + L-xylulose <=> ADP + proton + L-Xylulose 1-phosphate  (cytosol)
   Genes: OIS_RS13615

12. UDPglucoseNAD+ oxidoreductase, EC 1.1.1.22
   Water + 2 Nicotinamide adenine dinucleotide + UDPglucose <=> 3 proton + 2 Nicotinamide adenine dinucleotide - reduced + UDP-D-glucuronate  (cytosol)
   Genes: OIS_RS10705

Subsystem: Pentose and glucuronate interconversions